AGORA 1.03 Bifidobacterium longum longum BBMN68: Propanoate metabolism
Organism: Bifidobacterium longum longum BBMN68
5 reactions and 8 genes.

reaction | equation | compartment | EC | gene rule | PMID
AACOAT: Acetoacetyl Coenzyme A:Acetate Coa-Transferase | acetoacetate + ATP + Coenzyme A → Acetoacetyl-CoA + AMP + Diphosphate | cytosol | 6.2.1.16 | 890402.8.peg.1061 or 890402.8.peg.615 or 890402.8.peg.381 or 890402.8.peg.1840 | -
MICITDr: 2-Methylisocitrate Dehydratase | (Z)-but-2-ene-1,2,3-tricarboxylate + Water ⇌ (2S,3R)-3-hydroxybutane-1,2,3-tricarboxylate | cytosol | 4.2.1.99 | 890402.8.peg.295 | -
OBTFL: 2-Oxobutanoate formate lyase | 2-Oxobutanoate + Coenzyme A → Formate + Propanoyl-CoA | cytosol | 2.3.1, 2.3.1.54 | 890402.8.peg.722 | -
PTA2: Phosphate acetyltransferase | hydrogenphosphate + Propanoyl-CoA → Coenzyme A + Propanoyl phosphate | cytosol | 2.3.1.222, 2.3.1.8 | 890402.8.peg.751 | -
PPAKr: Propionate kinase | ADP + Propanoyl phosphate ⇌ ATP + propionate | cytosol | 2.7.2.15 | 890402.8.peg.752 | -

Genes: 890402.8.peg.1061, 890402.8.peg.615, 890402.8.peg.381, 890402.8.peg.1840, 890402.8.peg.295, 890402.8.peg.722, 890402.8.peg.752, 890402.8.peg.751